pcSecKmarx (edkerk/pcSecYeastSpecies): Reactions with no subsystem (part 96 of 112)
Organism: an organism or community that the file does not name
17112 reactions and 738 genes.

- 1033 ATP + 2066 H2O + 1033 GTP + 45 Val-tRNA(Val) + 34 Ile-tRNA(Ile) + 53 Leu-tRNA(Leu) + 14 Trp-tRNA(Trp) + 12 Met-tRNA(Met) + 7 Cys-tRNA(Cys) + 11 His-tRNA(His) + 23 Tyr-tRNA(Tyr) + 30 Ala-tRNA(Ala) + 12 Asn-tRNA(Asn) + 20 Gln-tRNA(Gln) + 29 Gly-tRNA(Gly) + 45 Lys-tRNA(Lys) + 25 Phe-tRNA(Phe) + 24 Pro-tRNA(Pro) + 36 Ser-tRNA(Ser) + 22 Thr-tRNA(Thr) + 26 Asp-tRNA(Asp) + 22 s_0428 + 26 s_0748 -> 2066 H+ + 1033 ADP + 2066 phosphate + 1033 GDP + 45 tRNA(Val), cytoplasmic + 34 tRNA(Ile), cytoplasmic + 53 tRNA(Leu), cytoplasmic + 14 tRNA(Trp), cytoplasmic + 12 tRNA(Met), cytoplasmic + 7 tRNA(Cys), cytoplasmic + 11 tRNA(His), cytoplasmic + 23 tRNA(Tyr), cytoplasmic + 30 tRNA(Ala), cytoplasmic + 12 tRNA(Asn), cytoplasmic + 20 tRNA(Gln), cytoplasmic + 29 tRNA(Gly), cytoplasmic + 45 tRNA(Lys), cytoplasmic + 25 tRNA(Phe), cytoplasmic + 24 tRNA(Pro), cytoplasmic + 36 tRNA(Ser), cytoplasmic + 22 tRNA(Thr), cytoplasmic + 26 tRNA(Asp), cytoplasmic + KLMA 80292 peptide + 22 s_1583 + 26 s_1591 in the cytoplasm. r_KLMA_80292_peptide_translation, no gene assigned.
- 589 ATP + 1178 H2O + 589 GTP + 26 Val-tRNA(Val) + 19 Ile-tRNA(Ile) + 23 Leu-tRNA(Leu) + 5 Trp-tRNA(Trp) + 8 Met-tRNA(Met) + 3 Cys-tRNA(Cys) + 10 His-tRNA(His) + 12 Tyr-tRNA(Tyr) + 15 Ala-tRNA(Ala) + 7 Asn-tRNA(Asn) + 10 Gln-tRNA(Gln) + 15 Gly-tRNA(Gly) + 21 Lys-tRNA(Lys) + 12 Phe-tRNA(Phe) + 15 Pro-tRNA(Pro) + 23 Ser-tRNA(Ser) + 17 Thr-tRNA(Thr) + 20 Asp-tRNA(Asp) + 9 s_0428 + 24 s_0748 -> 1178 H+ + 589 ADP + 1178 phosphate + 589 GDP + 26 tRNA(Val), cytoplasmic + 19 tRNA(Ile), cytoplasmic + 23 tRNA(Leu), cytoplasmic + 5 tRNA(Trp), cytoplasmic + 8 tRNA(Met), cytoplasmic + 3 tRNA(Cys), cytoplasmic + 10 tRNA(His), cytoplasmic + 12 tRNA(Tyr), cytoplasmic + 15 tRNA(Ala), cytoplasmic + 7 tRNA(Asn), cytoplasmic + 10 tRNA(Gln), cytoplasmic + 15 tRNA(Gly), cytoplasmic + 21 tRNA(Lys), cytoplasmic + 12 tRNA(Phe), cytoplasmic + 15 tRNA(Pro), cytoplasmic + 23 tRNA(Ser), cytoplasmic + 17 tRNA(Thr), cytoplasmic + 20 tRNA(Asp), cytoplasmic + KLMA 80294 peptide + 9 s_1583 + 24 s_1591 in the cytoplasm. r_KLMA_80294_peptide_translation, no gene assigned.
- 451 ATP + 902 H2O + 451 GTP + 15 Val-tRNA(Val) + 14 Ile-tRNA(Ile) + 25 Leu-tRNA(Leu) + 2 Trp-tRNA(Trp) + 8 Met-tRNA(Met) + 3 Cys-tRNA(Cys) + His-tRNA(His) + 4 Tyr-tRNA(Tyr) + 12 Ala-tRNA(Ala) + 11 Asn-tRNA(Asn) + 7 Gln-tRNA(Gln) + 15 Gly-tRNA(Gly) + 15 Lys-tRNA(Lys) + 8 Phe-tRNA(Phe) + 12 Pro-tRNA(Pro) + 12 Ser-tRNA(Ser) + 14 Thr-tRNA(Thr) + 13 Asp-tRNA(Asp) + 13 s_0428 + 21 s_0748 -> 902 H+ + 451 ADP + 902 phosphate + 451 GDP + 15 tRNA(Val), cytoplasmic + 14 tRNA(Ile), cytoplasmic + 25 tRNA(Leu), cytoplasmic + 2 tRNA(Trp), cytoplasmic + 8 tRNA(Met), cytoplasmic + 3 tRNA(Cys), cytoplasmic + tRNA(His), cytoplasmic + 4 tRNA(Tyr), cytoplasmic + 12 tRNA(Ala), cytoplasmic + 11 tRNA(Asn), cytoplasmic + 7 tRNA(Gln), cytoplasmic + 15 tRNA(Gly), cytoplasmic + 15 tRNA(Lys), cytoplasmic + 8 tRNA(Phe), cytoplasmic + 12 tRNA(Pro), cytoplasmic + 12 tRNA(Ser), cytoplasmic + 14 tRNA(Thr), cytoplasmic + 13 tRNA(Asp), cytoplasmic + KLMA 80296 peptide + 13 s_1583 + 21 s_1591 in the cytoplasm. r_KLMA_80296_peptide_translation, no gene assigned.
- 2775 ATP + 5550 H2O + 2775 GTP + 108 Val-tRNA(Val) + 85 Ile-tRNA(Ile) + 142 Leu-tRNA(Leu) + 16 Trp-tRNA(Trp) + 18 Met-tRNA(Met) + 12 Cys-tRNA(Cys) + 24 His-tRNA(His) + 45 Tyr-tRNA(Tyr) + 93 Ala-tRNA(Ala) + 61 Asn-tRNA(Asn) + 47 Gln-tRNA(Gln) + 95 Gly-tRNA(Gly) + 85 Lys-tRNA(Lys) + 58 Phe-tRNA(Phe) + 70 Pro-tRNA(Pro) + 110 Ser-tRNA(Ser) + 87 Thr-tRNA(Thr) + 90 Asp-tRNA(Asp) + 61 s_0428 + 80 s_0748 -> 5550 H+ + 2775 ADP + 5550 phosphate + 2775 GDP + 108 tRNA(Val), cytoplasmic + 85 tRNA(Ile), cytoplasmic + 142 tRNA(Leu), cytoplasmic + 16 tRNA(Trp), cytoplasmic + 18 tRNA(Met), cytoplasmic + 12 tRNA(Cys), cytoplasmic + 24 tRNA(His), cytoplasmic + 45 tRNA(Tyr), cytoplasmic + 93 tRNA(Ala), cytoplasmic + 61 tRNA(Asn), cytoplasmic + 47 tRNA(Gln), cytoplasmic + 95 tRNA(Gly), cytoplasmic + 85 tRNA(Lys), cytoplasmic + 58 tRNA(Phe), cytoplasmic + 70 tRNA(Pro), cytoplasmic + 110 tRNA(Ser), cytoplasmic + 87 tRNA(Thr), cytoplasmic + 90 tRNA(Asp), cytoplasmic + KLMA 80299 peptide + 61 s_1583 + 80 s_1591 in the cytoplasm. r_KLMA_80299_peptide_translation, no gene assigned.
- 319 ATP + 638 H2O + 319 GTP + 11 Val-tRNA(Val) + 6 Ile-tRNA(Ile) + 9 Leu-tRNA(Leu) + Trp-tRNA(Trp) + 4 Met-tRNA(Met) + 4 Cys-tRNA(Cys) + 5 His-tRNA(His) + 6 Tyr-tRNA(Tyr) + 8 Ala-tRNA(Ala) + 7 Asn-tRNA(Asn) + 8 Gln-tRNA(Gln) + 11 Gly-tRNA(Gly) + 15 Lys-tRNA(Lys) + 12 Phe-tRNA(Phe) + 6 Pro-tRNA(Pro) + 11 Ser-tRNA(Ser) + 5 Thr-tRNA(Thr) + 9 Asp-tRNA(Asp) + 8 s_0428 + 13 s_0748 -> 638 H+ + 319 ADP + 638 phosphate + 319 GDP + 11 tRNA(Val), cytoplasmic + 6 tRNA(Ile), cytoplasmic + 9 tRNA(Leu), cytoplasmic + tRNA(Trp), cytoplasmic + 4 tRNA(Met), cytoplasmic + 4 tRNA(Cys), cytoplasmic + 5 tRNA(His), cytoplasmic + 6 tRNA(Tyr), cytoplasmic + 8 tRNA(Ala), cytoplasmic + 7 tRNA(Asn), cytoplasmic + 8 tRNA(Gln), cytoplasmic + 11 tRNA(Gly), cytoplasmic + 15 tRNA(Lys), cytoplasmic + 12 tRNA(Phe), cytoplasmic + 6 tRNA(Pro), cytoplasmic + 11 tRNA(Ser), cytoplasmic + 5 tRNA(Thr), cytoplasmic + 9 tRNA(Asp), cytoplasmic + KLMA 80301 peptide + 8 s_1583 + 13 s_1591 in the cytoplasm. r_KLMA_80301_peptide_translation, no gene assigned.
- 1361 ATP + 2722 H2O + 1361 GTP + 44 Val-tRNA(Val) + 35 Ile-tRNA(Ile) + 67 Leu-tRNA(Leu) + 8 Trp-tRNA(Trp) + 5 Met-tRNA(Met) + 3 Cys-tRNA(Cys) + 17 His-tRNA(His) + 25 Tyr-tRNA(Tyr) + 65 Ala-tRNA(Ala) + 32 Asn-tRNA(Asn) + 26 Gln-tRNA(Gln) + 60 Gly-tRNA(Gly) + 41 Lys-tRNA(Lys) + 31 Phe-tRNA(Phe) + 38 Pro-tRNA(Pro) + 52 Ser-tRNA(Ser) + 32 Thr-tRNA(Thr) + 35 Asp-tRNA(Asp) + 22 s_0428 + 42 s_0748 -> 2722 H+ + 1361 ADP + 2722 phosphate + 1361 GDP + 44 tRNA(Val), cytoplasmic + 35 tRNA(Ile), cytoplasmic + 67 tRNA(Leu), cytoplasmic + 8 tRNA(Trp), cytoplasmic + 5 tRNA(Met), cytoplasmic + 3 tRNA(Cys), cytoplasmic + 17 tRNA(His), cytoplasmic + 25 tRNA(Tyr), cytoplasmic + 65 tRNA(Ala), cytoplasmic + 32 tRNA(Asn), cytoplasmic + 26 tRNA(Gln), cytoplasmic + 60 tRNA(Gly), cytoplasmic + 41 tRNA(Lys), cytoplasmic + 31 tRNA(Phe), cytoplasmic + 38 tRNA(Pro), cytoplasmic + 52 tRNA(Ser), cytoplasmic + 32 tRNA(Thr), cytoplasmic + 35 tRNA(Asp), cytoplasmic + KLMA 80302 peptide + 22 s_1583 + 42 s_1591 in the cytoplasm. r_KLMA_80302_peptide_translation, no gene assigned.
- 705 ATP + 1410 H2O + 705 GTP + 36 Val-tRNA(Val) + 22 Ile-tRNA(Ile) + 23 Leu-tRNA(Leu) + 5 Trp-tRNA(Trp) + 8 Met-tRNA(Met) + 6 Cys-tRNA(Cys) + 6 His-tRNA(His) + 13 Tyr-tRNA(Tyr) + 38 Ala-tRNA(Ala) + 11 Asn-tRNA(Asn) + 9 Gln-tRNA(Gln) + 43 Gly-tRNA(Gly) + 30 Lys-tRNA(Lys) + 8 Phe-tRNA(Phe) + 15 Pro-tRNA(Pro) + 19 Ser-tRNA(Ser) + 15 Thr-tRNA(Thr) + 15 Asp-tRNA(Asp) + 6 s_0428 + 24 s_0748 -> 1410 H+ + 705 ADP + 1410 phosphate + 705 GDP + 36 tRNA(Val), cytoplasmic + 22 tRNA(Ile), cytoplasmic + 23 tRNA(Leu), cytoplasmic + 5 tRNA(Trp), cytoplasmic + 8 tRNA(Met), cytoplasmic + 6 tRNA(Cys), cytoplasmic + 6 tRNA(His), cytoplasmic + 13 tRNA(Tyr), cytoplasmic + 38 tRNA(Ala), cytoplasmic + 11 tRNA(Asn), cytoplasmic + 9 tRNA(Gln), cytoplasmic + 43 tRNA(Gly), cytoplasmic + 30 tRNA(Lys), cytoplasmic + 8 tRNA(Phe), cytoplasmic + 15 tRNA(Pro), cytoplasmic + 19 tRNA(Ser), cytoplasmic + 15 tRNA(Thr), cytoplasmic + 15 tRNA(Asp), cytoplasmic + KLMA 80306 peptide + 6 s_1583 + 24 s_1591 in the cytoplasm. r_KLMA_80306_peptide_translation, no gene assigned.
- 1335 ATP + 2670 H2O + 1335 GTP + 51 Val-tRNA(Val) + 36 Ile-tRNA(Ile) + 53 Leu-tRNA(Leu) + 7 Trp-tRNA(Trp) + 15 Met-tRNA(Met) + 5 Cys-tRNA(Cys) + 12 His-tRNA(His) + 20 Tyr-tRNA(Tyr) + 56 Ala-tRNA(Ala) + 22 Asn-tRNA(Asn) + 14 Gln-tRNA(Gln) + 40 Gly-tRNA(Gly) + 59 Lys-tRNA(Lys) + 32 Phe-tRNA(Phe) + 30 Pro-tRNA(Pro) + 39 Ser-tRNA(Ser) + 33 Thr-tRNA(Thr) + 40 Asp-tRNA(Asp) + 36 s_0428 + 67 s_0748 -> 2670 H+ + 1335 ADP + 2670 phosphate + 1335 GDP + 51 tRNA(Val), cytoplasmic + 36 tRNA(Ile), cytoplasmic + 53 tRNA(Leu), cytoplasmic + 7 tRNA(Trp), cytoplasmic + 15 tRNA(Met), cytoplasmic + 5 tRNA(Cys), cytoplasmic + 12 tRNA(His), cytoplasmic + 20 tRNA(Tyr), cytoplasmic + 56 tRNA(Ala), cytoplasmic + 22 tRNA(Asn), cytoplasmic + 14 tRNA(Gln), cytoplasmic + 40 tRNA(Gly), cytoplasmic + 59 tRNA(Lys), cytoplasmic + 32 tRNA(Phe), cytoplasmic + 30 tRNA(Pro), cytoplasmic + 39 tRNA(Ser), cytoplasmic + 33 tRNA(Thr), cytoplasmic + 40 tRNA(Asp), cytoplasmic + KLMA 80312 peptide + 36 s_1583 + 67 s_1591 in the cytoplasm. r_KLMA_80312_peptide_translation, no gene assigned.
- 1013 ATP + 2026 H2O + 1013 GTP + 42 Val-tRNA(Val) + 35 Ile-tRNA(Ile) + 47 Leu-tRNA(Leu) + 10 Trp-tRNA(Trp) + 9 Met-tRNA(Met) + 5 Cys-tRNA(Cys) + 14 His-tRNA(His) + 21 Tyr-tRNA(Tyr) + 27 Ala-tRNA(Ala) + 28 Asn-tRNA(Asn) + 19 Gln-tRNA(Gln) + 35 Gly-tRNA(Gly) + 31 Lys-tRNA(Lys) + 24 Phe-tRNA(Phe) + 20 Pro-tRNA(Pro) + 41 Ser-tRNA(Ser) + 20 Thr-tRNA(Thr) + 20 Asp-tRNA(Asp) + 18 s_0428 + 40 s_0748 -> 2026 H+ + 1013 ADP + 2026 phosphate + 1013 GDP + 42 tRNA(Val), cytoplasmic + 35 tRNA(Ile), cytoplasmic + 47 tRNA(Leu), cytoplasmic + 10 tRNA(Trp), cytoplasmic + 9 tRNA(Met), cytoplasmic + 5 tRNA(Cys), cytoplasmic + 14 tRNA(His), cytoplasmic + 21 tRNA(Tyr), cytoplasmic + 27 tRNA(Ala), cytoplasmic + 28 tRNA(Asn), cytoplasmic + 19 tRNA(Gln), cytoplasmic + 35 tRNA(Gly), cytoplasmic + 31 tRNA(Lys), cytoplasmic + 24 tRNA(Phe), cytoplasmic + 20 tRNA(Pro), cytoplasmic + 41 tRNA(Ser), cytoplasmic + 20 tRNA(Thr), cytoplasmic + 20 tRNA(Asp), cytoplasmic + KLMA 80317 peptide + 18 s_1583 + 40 s_1591 in the cytoplasm. r_KLMA_80317_peptide_translation, no gene assigned.
- 1143 ATP + 2286 H2O + 1143 GTP + 35 Val-tRNA(Val) + 34 Ile-tRNA(Ile) + 57 Leu-tRNA(Leu) + 7 Trp-tRNA(Trp) + 14 Met-tRNA(Met) + 3 Cys-tRNA(Cys) + 10 His-tRNA(His) + 26 Tyr-tRNA(Tyr) + 39 Ala-tRNA(Ala) + 26 Asn-tRNA(Asn) + 18 Gln-tRNA(Gln) + 40 Gly-tRNA(Gly) + 41 Lys-tRNA(Lys) + 20 Phe-tRNA(Phe) + 34 Pro-tRNA(Pro) + 40 Ser-tRNA(Ser) + 31 Thr-tRNA(Thr) + 32 Asp-tRNA(Asp) + 18 s_0428 + 46 s_0748 -> 2286 H+ + 1143 ADP + 2286 phosphate + 1143 GDP + 35 tRNA(Val), cytoplasmic + 34 tRNA(Ile), cytoplasmic + 57 tRNA(Leu), cytoplasmic + 7 tRNA(Trp), cytoplasmic + 14 tRNA(Met), cytoplasmic + 3 tRNA(Cys), cytoplasmic + 10 tRNA(His), cytoplasmic + 26 tRNA(Tyr), cytoplasmic + 39 tRNA(Ala), cytoplasmic + 26 tRNA(Asn), cytoplasmic + 18 tRNA(Gln), cytoplasmic + 40 tRNA(Gly), cytoplasmic + 41 tRNA(Lys), cytoplasmic + 20 tRNA(Phe), cytoplasmic + 34 tRNA(Pro), cytoplasmic + 40 tRNA(Ser), cytoplasmic + 31 tRNA(Thr), cytoplasmic + 32 tRNA(Asp), cytoplasmic + KLMA 80318 peptide + 18 s_1583 + 46 s_1591 in the cytoplasm. r_KLMA_80318_peptide_translation, no gene assigned.
- 127 ATP + 254 H2O + 127 GTP + 3 Val-tRNA(Val) + 6 Ile-tRNA(Ile) + 6 Leu-tRNA(Leu) + 2 Trp-tRNA(Trp) + 4 Met-tRNA(Met) + 2 His-tRNA(His) + 3 Tyr-tRNA(Tyr) + 5 Ala-tRNA(Ala) + 2 Asn-tRNA(Asn) + 3 Gln-tRNA(Gln) + 2 Gly-tRNA(Gly) + 6 Lys-tRNA(Lys) + 4 Phe-tRNA(Phe) + 7 Pro-tRNA(Pro) + 4 Ser-tRNA(Ser) + 3 s_0428 + s_0748 -> 254 H+ + 127 ADP + 254 phosphate + 127 GDP + 3 tRNA(Val), cytoplasmic + 6 tRNA(Ile), cytoplasmic + 6 tRNA(Leu), cytoplasmic + 2 tRNA(Trp), cytoplasmic + 4 tRNA(Met), cytoplasmic + 2 tRNA(His), cytoplasmic + 3 tRNA(Tyr), cytoplasmic + 5 tRNA(Ala), cytoplasmic + 2 tRNA(Asn), cytoplasmic + 3 tRNA(Gln), cytoplasmic + 2 tRNA(Gly), cytoplasmic + 6 tRNA(Lys), cytoplasmic + 4 tRNA(Phe), cytoplasmic + 7 tRNA(Pro), cytoplasmic + 4 tRNA(Ser), cytoplasmic + KLMA 80322 peptide + 3 s_1583 + s_1591 in the cytoplasm. r_KLMA_80322_peptide_translation, no gene assigned.
- 521 ATP + 1042 H2O + 521 GTP + 16 Val-tRNA(Val) + 26 Ile-tRNA(Ile) + 22 Leu-tRNA(Leu) + Trp-tRNA(Trp) + 5 Met-tRNA(Met) + Cys-tRNA(Cys) + 5 His-tRNA(His) + 10 Tyr-tRNA(Tyr) + 10 Ala-tRNA(Ala) + 13 Asn-tRNA(Asn) + 7 Gln-tRNA(Gln) + 7 Gly-tRNA(Gly) + 24 Lys-tRNA(Lys) + 14 Phe-tRNA(Phe) + 14 Pro-tRNA(Pro) + 15 Ser-tRNA(Ser) + 14 Thr-tRNA(Thr) + 15 Asp-tRNA(Asp) + 13 s_0428 + 28 s_0748 -> 1042 H+ + 521 ADP + 1042 phosphate + 521 GDP + 16 tRNA(Val), cytoplasmic + 26 tRNA(Ile), cytoplasmic + 22 tRNA(Leu), cytoplasmic + tRNA(Trp), cytoplasmic + 5 tRNA(Met), cytoplasmic + tRNA(Cys), cytoplasmic + 5 tRNA(His), cytoplasmic + 10 tRNA(Tyr), cytoplasmic + 10 tRNA(Ala), cytoplasmic + 13 tRNA(Asn), cytoplasmic + 7 tRNA(Gln), cytoplasmic + 7 tRNA(Gly), cytoplasmic + 24 tRNA(Lys), cytoplasmic + 14 tRNA(Phe), cytoplasmic + 14 tRNA(Pro), cytoplasmic + 15 tRNA(Ser), cytoplasmic + 14 tRNA(Thr), cytoplasmic + 15 tRNA(Asp), cytoplasmic + KLMA 80332 peptide + 13 s_1583 + 28 s_1591 in the cytoplasm. r_KLMA_80332_peptide_translation, no gene assigned.
- 307 ATP + 614 H2O + 307 GTP + 8 Val-tRNA(Val) + 11 Ile-tRNA(Ile) + 11 Leu-tRNA(Leu) + 2 Trp-tRNA(Trp) + 7 Met-tRNA(Met) + 5 Cys-tRNA(Cys) + 3 His-tRNA(His) + 7 Tyr-tRNA(Tyr) + 6 Ala-tRNA(Ala) + 5 Asn-tRNA(Asn) + 2 Gln-tRNA(Gln) + 20 Gly-tRNA(Gly) + 11 Lys-tRNA(Lys) + 3 Phe-tRNA(Phe) + 5 Pro-tRNA(Pro) + 7 Ser-tRNA(Ser) + 9 Thr-tRNA(Thr) + 9 Asp-tRNA(Asp) + 6 s_0428 + 16 s_0748 -> 614 H+ + 307 ADP + 614 phosphate + 307 GDP + 8 tRNA(Val), cytoplasmic + 11 tRNA(Ile), cytoplasmic + 11 tRNA(Leu), cytoplasmic + 2 tRNA(Trp), cytoplasmic + 7 tRNA(Met), cytoplasmic + 5 tRNA(Cys), cytoplasmic + 3 tRNA(His), cytoplasmic + 7 tRNA(Tyr), cytoplasmic + 6 tRNA(Ala), cytoplasmic + 5 tRNA(Asn), cytoplasmic + 2 tRNA(Gln), cytoplasmic + 20 tRNA(Gly), cytoplasmic + 11 tRNA(Lys), cytoplasmic + 3 tRNA(Phe), cytoplasmic + 5 tRNA(Pro), cytoplasmic + 7 tRNA(Ser), cytoplasmic + 9 tRNA(Thr), cytoplasmic + 9 tRNA(Asp), cytoplasmic + KLMA 80334 peptide + 6 s_1583 + 16 s_1591 in the cytoplasm. r_KLMA_80334_peptide_translation, no gene assigned.
- 1105 ATP + 2210 H2O + 1105 GTP + 31 Val-tRNA(Val) + 32 Ile-tRNA(Ile) + 57 Leu-tRNA(Leu) + 9 Trp-tRNA(Trp) + 15 Met-tRNA(Met) + 11 Cys-tRNA(Cys) + 13 His-tRNA(His) + 24 Tyr-tRNA(Tyr) + 24 Ala-tRNA(Ala) + 30 Asn-tRNA(Asn) + 23 Gln-tRNA(Gln) + 29 Gly-tRNA(Gly) + 40 Lys-tRNA(Lys) + 17 Phe-tRNA(Phe) + 22 Pro-tRNA(Pro) + 52 Ser-tRNA(Ser) + 25 Thr-tRNA(Thr) + 36 Asp-tRNA(Asp) + 24 s_0428 + 38 s_0748 -> 2210 H+ + 1105 ADP + 2210 phosphate + 1105 GDP + 31 tRNA(Val), cytoplasmic + 32 tRNA(Ile), cytoplasmic + 57 tRNA(Leu), cytoplasmic + 9 tRNA(Trp), cytoplasmic + 15 tRNA(Met), cytoplasmic + 11 tRNA(Cys), cytoplasmic + 13 tRNA(His), cytoplasmic + 24 tRNA(Tyr), cytoplasmic + 24 tRNA(Ala), cytoplasmic + 30 tRNA(Asn), cytoplasmic + 23 tRNA(Gln), cytoplasmic + 29 tRNA(Gly), cytoplasmic + 40 tRNA(Lys), cytoplasmic + 17 tRNA(Phe), cytoplasmic + 22 tRNA(Pro), cytoplasmic + 52 tRNA(Ser), cytoplasmic + 25 tRNA(Thr), cytoplasmic + 36 tRNA(Asp), cytoplasmic + KLMA 80336 peptide + 24 s_1583 + 38 s_1591 in the cytoplasm. r_KLMA_80336_peptide_translation, no gene assigned.
- 179 ATP + 358 H2O + 179 GTP + 10 Val-tRNA(Val) + 3 Ile-tRNA(Ile) + 10 Leu-tRNA(Leu) + 2 Met-tRNA(Met) + His-tRNA(His) + Tyr-tRNA(Tyr) + 10 Ala-tRNA(Ala) + 3 Asn-tRNA(Asn) + 5 Gln-tRNA(Gln) + 7 Gly-tRNA(Gly) + 8 Lys-tRNA(Lys) + 5 Phe-tRNA(Phe) + 3 Pro-tRNA(Pro) + 9 Ser-tRNA(Ser) + 3 Thr-tRNA(Thr) + 3 Asp-tRNA(Asp) + 4 s_0428 + 2 s_0748 -> 358 H+ + 179 ADP + 358 phosphate + 179 GDP + 10 tRNA(Val), cytoplasmic + 3 tRNA(Ile), cytoplasmic + 10 tRNA(Leu), cytoplasmic + 2 tRNA(Met), cytoplasmic + tRNA(His), cytoplasmic + tRNA(Tyr), cytoplasmic + 10 tRNA(Ala), cytoplasmic + 3 tRNA(Asn), cytoplasmic + 5 tRNA(Gln), cytoplasmic + 7 tRNA(Gly), cytoplasmic + 8 tRNA(Lys), cytoplasmic + 5 tRNA(Phe), cytoplasmic + 3 tRNA(Pro), cytoplasmic + 9 tRNA(Ser), cytoplasmic + 3 tRNA(Thr), cytoplasmic + 3 tRNA(Asp), cytoplasmic + KLMA 80337 peptide + 4 s_1583 + 2 s_1591 in the cytoplasm. r_KLMA_80337_peptide_translation, no gene assigned.
- 735 ATP + 1470 H2O + 735 GTP + 30 Val-tRNA(Val) + 21 Ile-tRNA(Ile) + 29 Leu-tRNA(Leu) + 4 Trp-tRNA(Trp) + 7 Met-tRNA(Met) + 11 Cys-tRNA(Cys) + 10 His-tRNA(His) + 13 Tyr-tRNA(Tyr) + 29 Ala-tRNA(Ala) + 11 Asn-tRNA(Asn) + 9 Gln-tRNA(Gln) + 36 Gly-tRNA(Gly) + 29 Lys-tRNA(Lys) + 15 Phe-tRNA(Phe) + 19 Pro-tRNA(Pro) + 22 Ser-tRNA(Ser) + 13 Thr-tRNA(Thr) + 17 Asp-tRNA(Asp) + 12 s_0428 + 30 s_0748 -> 1470 H+ + 735 ADP + 1470 phosphate + 735 GDP + 30 tRNA(Val), cytoplasmic + 21 tRNA(Ile), cytoplasmic + 29 tRNA(Leu), cytoplasmic + 4 tRNA(Trp), cytoplasmic + 7 tRNA(Met), cytoplasmic + 11 tRNA(Cys), cytoplasmic + 10 tRNA(His), cytoplasmic + 13 tRNA(Tyr), cytoplasmic + 29 tRNA(Ala), cytoplasmic + 11 tRNA(Asn), cytoplasmic + 9 tRNA(Gln), cytoplasmic + 36 tRNA(Gly), cytoplasmic + 29 tRNA(Lys), cytoplasmic + 15 tRNA(Phe), cytoplasmic + 19 tRNA(Pro), cytoplasmic + 22 tRNA(Ser), cytoplasmic + 13 tRNA(Thr), cytoplasmic + 17 tRNA(Asp), cytoplasmic + KLMA 80339 peptide + 12 s_1583 + 30 s_1591 in the cytoplasm. r_KLMA_80339_peptide_translation, no gene assigned.
- 1017 ATP + 2034 H2O + 1017 GTP + 32 Val-tRNA(Val) + 37 Ile-tRNA(Ile) + 41 Leu-tRNA(Leu) + 2 Trp-tRNA(Trp) + 16 Met-tRNA(Met) + 7 Cys-tRNA(Cys) + 15 His-tRNA(His) + 20 Tyr-tRNA(Tyr) + 35 Ala-tRNA(Ala) + 17 Asn-tRNA(Asn) + 27 Gln-tRNA(Gln) + 30 Gly-tRNA(Gly) + 37 Lys-tRNA(Lys) + 18 Phe-tRNA(Phe) + 28 Pro-tRNA(Pro) + 31 Ser-tRNA(Ser) + 31 Thr-tRNA(Thr) + 30 Asp-tRNA(Asp) + 19 s_0428 + 35 s_0748 -> 2034 H+ + 1017 ADP + 2034 phosphate + 1017 GDP + 32 tRNA(Val), cytoplasmic + 37 tRNA(Ile), cytoplasmic + 41 tRNA(Leu), cytoplasmic + 2 tRNA(Trp), cytoplasmic + 16 tRNA(Met), cytoplasmic + 7 tRNA(Cys), cytoplasmic + 15 tRNA(His), cytoplasmic + 20 tRNA(Tyr), cytoplasmic + 35 tRNA(Ala), cytoplasmic + 17 tRNA(Asn), cytoplasmic + 27 tRNA(Gln), cytoplasmic + 30 tRNA(Gly), cytoplasmic + 37 tRNA(Lys), cytoplasmic + 18 tRNA(Phe), cytoplasmic + 28 tRNA(Pro), cytoplasmic + 31 tRNA(Ser), cytoplasmic + 31 tRNA(Thr), cytoplasmic + 30 tRNA(Asp), cytoplasmic + KLMA 80344 peptide + 19 s_1583 + 35 s_1591 in the cytoplasm. r_KLMA_80344_peptide_translation, no gene assigned.
- 1539 ATP + 3078 H2O + 1539 GTP + 67 Val-tRNA(Val) + 39 Ile-tRNA(Ile) + 68 Leu-tRNA(Leu) + 10 Trp-tRNA(Trp) + 10 Met-tRNA(Met) + 3 Cys-tRNA(Cys) + 11 His-tRNA(His) + 27 Tyr-tRNA(Tyr) + 65 Ala-tRNA(Ala) + 36 Asn-tRNA(Asn) + 36 Gln-tRNA(Gln) + 39 Gly-tRNA(Gly) + 60 Lys-tRNA(Lys) + 37 Phe-tRNA(Phe) + 42 Pro-tRNA(Pro) + 46 Ser-tRNA(Ser) + 37 Thr-tRNA(Thr) + 46 Asp-tRNA(Asp) + 34 s_0428 + 56 s_0748 -> 3078 H+ + 1539 ADP + 3078 phosphate + 1539 GDP + 67 tRNA(Val), cytoplasmic + 39 tRNA(Ile), cytoplasmic + 68 tRNA(Leu), cytoplasmic + 10 tRNA(Trp), cytoplasmic + 10 tRNA(Met), cytoplasmic + 3 tRNA(Cys), cytoplasmic + 11 tRNA(His), cytoplasmic + 27 tRNA(Tyr), cytoplasmic + 65 tRNA(Ala), cytoplasmic + 36 tRNA(Asn), cytoplasmic + 36 tRNA(Gln), cytoplasmic + 39 tRNA(Gly), cytoplasmic + 60 tRNA(Lys), cytoplasmic + 37 tRNA(Phe), cytoplasmic + 42 tRNA(Pro), cytoplasmic + 46 tRNA(Ser), cytoplasmic + 37 tRNA(Thr), cytoplasmic + 46 tRNA(Asp), cytoplasmic + KLMA 80348 peptide + 34 s_1583 + 56 s_1591 in the cytoplasm. r_KLMA_80348_peptide_translation, no gene assigned.
- 647 ATP + 1294 H2O + 647 GTP + 21 Val-tRNA(Val) + 30 Ile-tRNA(Ile) + 33 Leu-tRNA(Leu) + 9 Met-tRNA(Met) + 6 Cys-tRNA(Cys) + 12 His-tRNA(His) + 7 Tyr-tRNA(Tyr) + 31 Ala-tRNA(Ala) + 17 Asn-tRNA(Asn) + 11 Gln-tRNA(Gln) + 17 Gly-tRNA(Gly) + 15 Lys-tRNA(Lys) + 7 Phe-tRNA(Phe) + 10 Pro-tRNA(Pro) + 22 Ser-tRNA(Ser) + 20 Thr-tRNA(Thr) + 22 Asp-tRNA(Asp) + 15 s_0428 + 18 s_0748 -> 1294 H+ + 647 ADP + 1294 phosphate + 647 GDP + 21 tRNA(Val), cytoplasmic + 30 tRNA(Ile), cytoplasmic + 33 tRNA(Leu), cytoplasmic + 9 tRNA(Met), cytoplasmic + 6 tRNA(Cys), cytoplasmic + 12 tRNA(His), cytoplasmic + 7 tRNA(Tyr), cytoplasmic + 31 tRNA(Ala), cytoplasmic + 17 tRNA(Asn), cytoplasmic + 11 tRNA(Gln), cytoplasmic + 17 tRNA(Gly), cytoplasmic + 15 tRNA(Lys), cytoplasmic + 7 tRNA(Phe), cytoplasmic + 10 tRNA(Pro), cytoplasmic + 22 tRNA(Ser), cytoplasmic + 20 tRNA(Thr), cytoplasmic + 22 tRNA(Asp), cytoplasmic + KLMA 80361 peptide + 15 s_1583 + 18 s_1591 in the cytoplasm. r_KLMA_80361_peptide_translation, no gene assigned.
- 1303 ATP + 2606 H2O + 1303 GTP + 44 Val-tRNA(Val) + 38 Ile-tRNA(Ile) + 47 Leu-tRNA(Leu) + Trp-tRNA(Trp) + 7 Met-tRNA(Met) + 2 Cys-tRNA(Cys) + 5 His-tRNA(His) + 12 Tyr-tRNA(Tyr) + 65 Ala-tRNA(Ala) + 32 Asn-tRNA(Asn) + 18 Gln-tRNA(Gln) + 55 Gly-tRNA(Gly) + 50 Lys-tRNA(Lys) + 28 Phe-tRNA(Phe) + 28 Pro-tRNA(Pro) + 42 Ser-tRNA(Ser) + 49 Thr-tRNA(Thr) + 45 Asp-tRNA(Asp) + 29 s_0428 + 54 s_0748 -> 2606 H+ + 1303 ADP + 2606 phosphate + 1303 GDP + 44 tRNA(Val), cytoplasmic + 38 tRNA(Ile), cytoplasmic + 47 tRNA(Leu), cytoplasmic + tRNA(Trp), cytoplasmic + 7 tRNA(Met), cytoplasmic + 2 tRNA(Cys), cytoplasmic + 5 tRNA(His), cytoplasmic + 12 tRNA(Tyr), cytoplasmic + 65 tRNA(Ala), cytoplasmic + 32 tRNA(Asn), cytoplasmic + 18 tRNA(Gln), cytoplasmic + 55 tRNA(Gly), cytoplasmic + 50 tRNA(Lys), cytoplasmic + 28 tRNA(Phe), cytoplasmic + 28 tRNA(Pro), cytoplasmic + 42 tRNA(Ser), cytoplasmic + 49 tRNA(Thr), cytoplasmic + 45 tRNA(Asp), cytoplasmic + KLMA 80367 peptide + 29 s_1583 + 54 s_1591 in the cytoplasm. r_KLMA_80367_peptide_translation, no gene assigned.
- 2149 ATP + 4298 H2O + 2149 GTP + 83 Val-tRNA(Val) + 71 Ile-tRNA(Ile) + 97 Leu-tRNA(Leu) + 22 Trp-tRNA(Trp) + 17 Met-tRNA(Met) + 11 Cys-tRNA(Cys) + 21 His-tRNA(His) + 49 Tyr-tRNA(Tyr) + 57 Ala-tRNA(Ala) + 45 Asn-tRNA(Asn) + 20 Gln-tRNA(Gln) + 54 Gly-tRNA(Gly) + 95 Lys-tRNA(Lys) + 50 Phe-tRNA(Phe) + 52 Pro-tRNA(Pro) + 61 Ser-tRNA(Ser) + 63 Thr-tRNA(Thr) + 75 Asp-tRNA(Asp) + 46 s_0428 + 85 s_0748 -> 4298 H+ + 2149 ADP + 4298 phosphate + 2149 GDP + 83 tRNA(Val), cytoplasmic + 71 tRNA(Ile), cytoplasmic + 97 tRNA(Leu), cytoplasmic + 22 tRNA(Trp), cytoplasmic + 17 tRNA(Met), cytoplasmic + 11 tRNA(Cys), cytoplasmic + 21 tRNA(His), cytoplasmic + 49 tRNA(Tyr), cytoplasmic + 57 tRNA(Ala), cytoplasmic + 45 tRNA(Asn), cytoplasmic + 20 tRNA(Gln), cytoplasmic + 54 tRNA(Gly), cytoplasmic + 95 tRNA(Lys), cytoplasmic + 50 tRNA(Phe), cytoplasmic + 52 tRNA(Pro), cytoplasmic + 61 tRNA(Ser), cytoplasmic + 63 tRNA(Thr), cytoplasmic + 75 tRNA(Asp), cytoplasmic + KLMA 80369 peptide + 46 s_1583 + 85 s_1591 in the cytoplasm. r_KLMA_80369_peptide_translation, no gene assigned.
- 1081 ATP + 2162 H2O + 1081 GTP + 25 Val-tRNA(Val) + 36 Ile-tRNA(Ile) + 71 Leu-tRNA(Leu) + 3 Trp-tRNA(Trp) + 10 Met-tRNA(Met) + 6 Cys-tRNA(Cys) + 13 His-tRNA(His) + 22 Tyr-tRNA(Tyr) + 20 Ala-tRNA(Ala) + 44 Asn-tRNA(Asn) + 21 Gln-tRNA(Gln) + 21 Gly-tRNA(Gly) + 46 Lys-tRNA(Lys) + 21 Phe-tRNA(Phe) + 23 Pro-tRNA(Pro) + 38 Ser-tRNA(Ser) + 28 Thr-tRNA(Thr) + 38 Asp-tRNA(Asp) + 22 s_0428 + 32 s_0748 -> 2162 H+ + 1081 ADP + 2162 phosphate + 1081 GDP + 25 tRNA(Val), cytoplasmic + 36 tRNA(Ile), cytoplasmic + 71 tRNA(Leu), cytoplasmic + 3 tRNA(Trp), cytoplasmic + 10 tRNA(Met), cytoplasmic + 6 tRNA(Cys), cytoplasmic + 13 tRNA(His), cytoplasmic + 22 tRNA(Tyr), cytoplasmic + 20 tRNA(Ala), cytoplasmic + 44 tRNA(Asn), cytoplasmic + 21 tRNA(Gln), cytoplasmic + 21 tRNA(Gly), cytoplasmic + 46 tRNA(Lys), cytoplasmic + 21 tRNA(Phe), cytoplasmic + 23 tRNA(Pro), cytoplasmic + 38 tRNA(Ser), cytoplasmic + 28 tRNA(Thr), cytoplasmic + 38 tRNA(Asp), cytoplasmic + KLMA 80375 peptide + 22 s_1583 + 32 s_1591 in the cytoplasm. r_KLMA_80375_peptide_translation, no gene assigned.
- 941 ATP + 1882 H2O + 941 GTP + 48 Val-tRNA(Val) + 29 Ile-tRNA(Ile) + 56 Leu-tRNA(Leu) + 13 Trp-tRNA(Trp) + 17 Met-tRNA(Met) + 8 Cys-tRNA(Cys) + 10 His-tRNA(His) + 26 Tyr-tRNA(Tyr) + 34 Ala-tRNA(Ala) + 19 Asn-tRNA(Asn) + 15 Gln-tRNA(Gln) + 13 Gly-tRNA(Gly) + 21 Lys-tRNA(Lys) + 28 Phe-tRNA(Phe) + 25 Pro-tRNA(Pro) + 31 Ser-tRNA(Ser) + 26 Thr-tRNA(Thr) + 13 Asp-tRNA(Asp) + 17 s_0428 + 21 s_0748 -> 1882 H+ + 941 ADP + 1882 phosphate + 941 GDP + 48 tRNA(Val), cytoplasmic + 29 tRNA(Ile), cytoplasmic + 56 tRNA(Leu), cytoplasmic + 13 tRNA(Trp), cytoplasmic + 17 tRNA(Met), cytoplasmic + 8 tRNA(Cys), cytoplasmic + 10 tRNA(His), cytoplasmic + 26 tRNA(Tyr), cytoplasmic + 34 tRNA(Ala), cytoplasmic + 19 tRNA(Asn), cytoplasmic + 15 tRNA(Gln), cytoplasmic + 13 tRNA(Gly), cytoplasmic + 21 tRNA(Lys), cytoplasmic + 28 tRNA(Phe), cytoplasmic + 25 tRNA(Pro), cytoplasmic + 31 tRNA(Ser), cytoplasmic + 26 tRNA(Thr), cytoplasmic + 13 tRNA(Asp), cytoplasmic + KLMA 80379 peptide + 17 s_1583 + 21 s_1591 in the cytoplasm. r_KLMA_80379_peptide_translation, no gene assigned.
- 1131 ATP + 2262 H2O + 1131 GTP + 34 Val-tRNA(Val) + 46 Ile-tRNA(Ile) + 55 Leu-tRNA(Leu) + 8 Trp-tRNA(Trp) + 22 Met-tRNA(Met) + 15 Cys-tRNA(Cys) + 6 His-tRNA(His) + 19 Tyr-tRNA(Tyr) + 43 Ala-tRNA(Ala) + 30 Asn-tRNA(Asn) + 12 Gln-tRNA(Gln) + 43 Gly-tRNA(Gly) + 30 Lys-tRNA(Lys) + 49 Phe-tRNA(Phe) + 18 Pro-tRNA(Pro) + 40 Ser-tRNA(Ser) + 43 Thr-tRNA(Thr) + 16 Asp-tRNA(Asp) + 14 s_0428 + 22 s_0748 -> 2262 H+ + 1131 ADP + 2262 phosphate + 1131 GDP + 34 tRNA(Val), cytoplasmic + 46 tRNA(Ile), cytoplasmic + 55 tRNA(Leu), cytoplasmic + 8 tRNA(Trp), cytoplasmic + 22 tRNA(Met), cytoplasmic + 15 tRNA(Cys), cytoplasmic + 6 tRNA(His), cytoplasmic + 19 tRNA(Tyr), cytoplasmic + 43 tRNA(Ala), cytoplasmic + 30 tRNA(Asn), cytoplasmic + 12 tRNA(Gln), cytoplasmic + 43 tRNA(Gly), cytoplasmic + 30 tRNA(Lys), cytoplasmic + 49 tRNA(Phe), cytoplasmic + 18 tRNA(Pro), cytoplasmic + 40 tRNA(Ser), cytoplasmic + 43 tRNA(Thr), cytoplasmic + 16 tRNA(Asp), cytoplasmic + KLMA 80389 peptide + 14 s_1583 + 22 s_1591 in the cytoplasm. r_KLMA_80389_peptide_translation, no gene assigned.
- 849 ATP + 1698 H2O + 849 GTP + 31 Val-tRNA(Val) + 33 Ile-tRNA(Ile) + 43 Leu-tRNA(Leu) + Trp-tRNA(Trp) + 4 Met-tRNA(Met) + 5 Cys-tRNA(Cys) + 10 His-tRNA(His) + 12 Tyr-tRNA(Tyr) + 32 Ala-tRNA(Ala) + 25 Asn-tRNA(Asn) + 17 Gln-tRNA(Gln) + 37 Gly-tRNA(Gly) + 37 Lys-tRNA(Lys) + 18 Phe-tRNA(Phe) + 17 Pro-tRNA(Pro) + 20 Ser-tRNA(Ser) + 19 Thr-tRNA(Thr) + 22 Asp-tRNA(Asp) + 15 s_0428 + 26 s_0748 -> 1698 H+ + 849 ADP + 1698 phosphate + 849 GDP + 31 tRNA(Val), cytoplasmic + 33 tRNA(Ile), cytoplasmic + 43 tRNA(Leu), cytoplasmic + tRNA(Trp), cytoplasmic + 4 tRNA(Met), cytoplasmic + 5 tRNA(Cys), cytoplasmic + 10 tRNA(His), cytoplasmic + 12 tRNA(Tyr), cytoplasmic + 32 tRNA(Ala), cytoplasmic + 25 tRNA(Asn), cytoplasmic + 17 tRNA(Gln), cytoplasmic + 37 tRNA(Gly), cytoplasmic + 37 tRNA(Lys), cytoplasmic + 18 tRNA(Phe), cytoplasmic + 17 tRNA(Pro), cytoplasmic + 20 tRNA(Ser), cytoplasmic + 19 tRNA(Thr), cytoplasmic + 22 tRNA(Asp), cytoplasmic + KLMA 80395 peptide + 15 s_1583 + 26 s_1591 in the cytoplasm. r_KLMA_80395_peptide_translation, no gene assigned.
- 767 ATP + 1534 H2O + 767 GTP + 26 Val-tRNA(Val) + 24 Ile-tRNA(Ile) + 40 Leu-tRNA(Leu) + 4 Trp-tRNA(Trp) + 5 Met-tRNA(Met) + 2 Cys-tRNA(Cys) + 15 His-tRNA(His) + 15 Tyr-tRNA(Tyr) + 29 Ala-tRNA(Ala) + 15 Asn-tRNA(Asn) + 14 Gln-tRNA(Gln) + 19 Gly-tRNA(Gly) + 24 Lys-tRNA(Lys) + 17 Phe-tRNA(Phe) + 15 Pro-tRNA(Pro) + 30 Ser-tRNA(Ser) + 23 Thr-tRNA(Thr) + 26 Asp-tRNA(Asp) + 16 s_0428 + 24 s_0748 -> 1534 H+ + 767 ADP + 1534 phosphate + 767 GDP + 26 tRNA(Val), cytoplasmic + 24 tRNA(Ile), cytoplasmic + 40 tRNA(Leu), cytoplasmic + 4 tRNA(Trp), cytoplasmic + 5 tRNA(Met), cytoplasmic + 2 tRNA(Cys), cytoplasmic + 15 tRNA(His), cytoplasmic + 15 tRNA(Tyr), cytoplasmic + 29 tRNA(Ala), cytoplasmic + 15 tRNA(Asn), cytoplasmic + 14 tRNA(Gln), cytoplasmic + 19 tRNA(Gly), cytoplasmic + 24 tRNA(Lys), cytoplasmic + 17 tRNA(Phe), cytoplasmic + 15 tRNA(Pro), cytoplasmic + 30 tRNA(Ser), cytoplasmic + 23 tRNA(Thr), cytoplasmic + 26 tRNA(Asp), cytoplasmic + KLMA 80406 peptide + 16 s_1583 + 24 s_1591 in the cytoplasm. r_KLMA_80406_peptide_translation, no gene assigned.
- 511 ATP + 1022 H2O + 511 GTP + 8 Val-tRNA(Val) + 17 Ile-tRNA(Ile) + 24 Leu-tRNA(Leu) + 4 Trp-tRNA(Trp) + 10 Met-tRNA(Met) + 14 Cys-tRNA(Cys) + 3 His-tRNA(His) + 12 Tyr-tRNA(Tyr) + 17 Ala-tRNA(Ala) + 12 Asn-tRNA(Asn) + 14 Gln-tRNA(Gln) + 12 Gly-tRNA(Gly) + 20 Lys-tRNA(Lys) + 5 Phe-tRNA(Phe) + 15 Pro-tRNA(Pro) + 12 Ser-tRNA(Ser) + 12 Thr-tRNA(Thr) + 13 Asp-tRNA(Asp) + 18 s_0428 + 13 s_0748 -> 1022 H+ + 511 ADP + 1022 phosphate + 511 GDP + 8 tRNA(Val), cytoplasmic + 17 tRNA(Ile), cytoplasmic + 24 tRNA(Leu), cytoplasmic + 4 tRNA(Trp), cytoplasmic + 10 tRNA(Met), cytoplasmic + 14 tRNA(Cys), cytoplasmic + 3 tRNA(His), cytoplasmic + 12 tRNA(Tyr), cytoplasmic + 17 tRNA(Ala), cytoplasmic + 12 tRNA(Asn), cytoplasmic + 14 tRNA(Gln), cytoplasmic + 12 tRNA(Gly), cytoplasmic + 20 tRNA(Lys), cytoplasmic + 5 tRNA(Phe), cytoplasmic + 15 tRNA(Pro), cytoplasmic + 12 tRNA(Ser), cytoplasmic + 12 tRNA(Thr), cytoplasmic + 13 tRNA(Asp), cytoplasmic + KLMA 80408 peptide + 18 s_1583 + 13 s_1591 in the cytoplasm. r_KLMA_80408_peptide_translation, no gene assigned.
- 1147 ATP + 2294 H2O + 1147 GTP + 40 Val-tRNA(Val) + 29 Ile-tRNA(Ile) + 40 Leu-tRNA(Leu) + 9 Trp-tRNA(Trp) + 23 Met-tRNA(Met) + 4 Cys-tRNA(Cys) + 14 His-tRNA(His) + 27 Tyr-tRNA(Tyr) + 31 Ala-tRNA(Ala) + 41 Asn-tRNA(Asn) + 28 Gln-tRNA(Gln) + 40 Gly-tRNA(Gly) + 19 Lys-tRNA(Lys) + 32 Phe-tRNA(Phe) + 34 Pro-tRNA(Pro) + 55 Ser-tRNA(Ser) + 38 Thr-tRNA(Thr) + 24 Asp-tRNA(Asp) + 21 s_0428 + 24 s_0748 -> 2294 H+ + 1147 ADP + 2294 phosphate + 1147 GDP + 40 tRNA(Val), cytoplasmic + 29 tRNA(Ile), cytoplasmic + 40 tRNA(Leu), cytoplasmic + 9 tRNA(Trp), cytoplasmic + 23 tRNA(Met), cytoplasmic + 4 tRNA(Cys), cytoplasmic + 14 tRNA(His), cytoplasmic + 27 tRNA(Tyr), cytoplasmic + 31 tRNA(Ala), cytoplasmic + 41 tRNA(Asn), cytoplasmic + 28 tRNA(Gln), cytoplasmic + 40 tRNA(Gly), cytoplasmic + 19 tRNA(Lys), cytoplasmic + 32 tRNA(Phe), cytoplasmic + 34 tRNA(Pro), cytoplasmic + 55 tRNA(Ser), cytoplasmic + 38 tRNA(Thr), cytoplasmic + 24 tRNA(Asp), cytoplasmic + KLMA 80411 peptide + 21 s_1583 + 24 s_1591 in the cytoplasm. r_KLMA_80411_peptide_translation, no gene assigned.
- 1339 ATP + 2678 H2O + 1339 GTP + 52 Val-tRNA(Val) + 34 Ile-tRNA(Ile) + 52 Leu-tRNA(Leu) + 15 Trp-tRNA(Trp) + 15 Met-tRNA(Met) + 12 Cys-tRNA(Cys) + 8 His-tRNA(His) + 22 Tyr-tRNA(Tyr) + 55 Ala-tRNA(Ala) + 25 Asn-tRNA(Asn) + 21 Gln-tRNA(Gln) + 50 Gly-tRNA(Gly) + 43 Lys-tRNA(Lys) + 23 Phe-tRNA(Phe) + 29 Pro-tRNA(Pro) + 56 Ser-tRNA(Ser) + 46 Thr-tRNA(Thr) + 38 Asp-tRNA(Asp) + 28 s_0428 + 45 s_0748 -> 2678 H+ + 1339 ADP + 2678 phosphate + 1339 GDP + 52 tRNA(Val), cytoplasmic + 34 tRNA(Ile), cytoplasmic + 52 tRNA(Leu), cytoplasmic + 15 tRNA(Trp), cytoplasmic + 15 tRNA(Met), cytoplasmic + 12 tRNA(Cys), cytoplasmic + 8 tRNA(His), cytoplasmic + 22 tRNA(Tyr), cytoplasmic + 55 tRNA(Ala), cytoplasmic + 25 tRNA(Asn), cytoplasmic + 21 tRNA(Gln), cytoplasmic + 50 tRNA(Gly), cytoplasmic + 43 tRNA(Lys), cytoplasmic + 23 tRNA(Phe), cytoplasmic + 29 tRNA(Pro), cytoplasmic + 56 tRNA(Ser), cytoplasmic + 46 tRNA(Thr), cytoplasmic + 38 tRNA(Asp), cytoplasmic + KLMA 80412 peptide + 28 s_1583 + 45 s_1591 in the cytoplasm. r_KLMA_80412_peptide_translation, no gene assigned.
- 2669 ATP + 5338 H2O + 2669 GTP + 81 Val-tRNA(Val) + 111 Ile-tRNA(Ile) + 158 Leu-tRNA(Leu) + 19 Trp-tRNA(Trp) + 31 Met-tRNA(Met) + 20 Cys-tRNA(Cys) + 15 His-tRNA(His) + 39 Tyr-tRNA(Tyr) + 95 Ala-tRNA(Ala) + 65 Asn-tRNA(Asn) + 44 Gln-tRNA(Gln) + 65 Gly-tRNA(Gly) + 78 Lys-tRNA(Lys) + 68 Phe-tRNA(Phe) + 36 Pro-tRNA(Pro) + 126 Ser-tRNA(Ser) + 77 Thr-tRNA(Thr) + 66 Asp-tRNA(Asp) + 63 s_0428 + 77 s_0748 -> 5338 H+ + 2669 ADP + 5338 phosphate + 2669 GDP + 81 tRNA(Val), cytoplasmic + 111 tRNA(Ile), cytoplasmic + 158 tRNA(Leu), cytoplasmic + 19 tRNA(Trp), cytoplasmic + 31 tRNA(Met), cytoplasmic + 20 tRNA(Cys), cytoplasmic + 15 tRNA(His), cytoplasmic + 39 tRNA(Tyr), cytoplasmic + 95 tRNA(Ala), cytoplasmic + 65 tRNA(Asn), cytoplasmic + 44 tRNA(Gln), cytoplasmic + 65 tRNA(Gly), cytoplasmic + 78 tRNA(Lys), cytoplasmic + 68 tRNA(Phe), cytoplasmic + 36 tRNA(Pro), cytoplasmic + 126 tRNA(Ser), cytoplasmic + 77 tRNA(Thr), cytoplasmic + 66 tRNA(Asp), cytoplasmic + KLMA 80415 peptide + 63 s_1583 + 77 s_1591 in the cytoplasm. r_KLMA_80415_peptide_translation, no gene assigned.
- 1073 ATP + 2146 H2O + 1073 GTP + 44 Val-tRNA(Val) + 60 Ile-tRNA(Ile) + 64 Leu-tRNA(Leu) + 7 Trp-tRNA(Trp) + 10 Met-tRNA(Met) + 10 Cys-tRNA(Cys) + 7 His-tRNA(His) + 22 Tyr-tRNA(Tyr) + 31 Ala-tRNA(Ala) + 26 Asn-tRNA(Asn) + 10 Gln-tRNA(Gln) + 43 Gly-tRNA(Gly) + 21 Lys-tRNA(Lys) + 44 Phe-tRNA(Phe) + 21 Pro-tRNA(Pro) + 45 Ser-tRNA(Ser) + 30 Thr-tRNA(Thr) + 7 Asp-tRNA(Asp) + 10 s_0428 + 24 s_0748 -> 2146 H+ + 1073 ADP + 2146 phosphate + 1073 GDP + 44 tRNA(Val), cytoplasmic + 60 tRNA(Ile), cytoplasmic + 64 tRNA(Leu), cytoplasmic + 7 tRNA(Trp), cytoplasmic + 10 tRNA(Met), cytoplasmic + 10 tRNA(Cys), cytoplasmic + 7 tRNA(His), cytoplasmic + 22 tRNA(Tyr), cytoplasmic + 31 tRNA(Ala), cytoplasmic + 26 tRNA(Asn), cytoplasmic + 10 tRNA(Gln), cytoplasmic + 43 tRNA(Gly), cytoplasmic + 21 tRNA(Lys), cytoplasmic + 44 tRNA(Phe), cytoplasmic + 21 tRNA(Pro), cytoplasmic + 45 tRNA(Ser), cytoplasmic + 30 tRNA(Thr), cytoplasmic + 7 tRNA(Asp), cytoplasmic + KLMA 80416 peptide + 10 s_1583 + 24 s_1591 in the cytoplasm. r_KLMA_80416_peptide_translation, no gene assigned.
- 1041 ATP + 2082 H2O + 1041 GTP + 39 Val-tRNA(Val) + 33 Ile-tRNA(Ile) + 46 Leu-tRNA(Leu) + 15 Trp-tRNA(Trp) + 19 Met-tRNA(Met) + 13 Cys-tRNA(Cys) + 8 His-tRNA(His) + 24 Tyr-tRNA(Tyr) + 49 Ala-tRNA(Ala) + 25 Asn-tRNA(Asn) + 7 Gln-tRNA(Gln) + 50 Gly-tRNA(Gly) + 16 Lys-tRNA(Lys) + 37 Phe-tRNA(Phe) + 17 Pro-tRNA(Pro) + 43 Ser-tRNA(Ser) + 30 Thr-tRNA(Thr) + 14 Asp-tRNA(Asp) + 16 s_0428 + 19 s_0748 -> 2082 H+ + 1041 ADP + 2082 phosphate + 1041 GDP + 39 tRNA(Val), cytoplasmic + 33 tRNA(Ile), cytoplasmic + 46 tRNA(Leu), cytoplasmic + 15 tRNA(Trp), cytoplasmic + 19 tRNA(Met), cytoplasmic + 13 tRNA(Cys), cytoplasmic + 8 tRNA(His), cytoplasmic + 24 tRNA(Tyr), cytoplasmic + 49 tRNA(Ala), cytoplasmic + 25 tRNA(Asn), cytoplasmic + 7 tRNA(Gln), cytoplasmic + 50 tRNA(Gly), cytoplasmic + 16 tRNA(Lys), cytoplasmic + 37 tRNA(Phe), cytoplasmic + 17 tRNA(Pro), cytoplasmic + 43 tRNA(Ser), cytoplasmic + 30 tRNA(Thr), cytoplasmic + 14 tRNA(Asp), cytoplasmic + KLMA 80427 peptide + 16 s_1583 + 19 s_1591 in the cytoplasm. r_KLMA_80427_peptide_translation, no gene assigned.
- 497 ATP + 994 H2O + 497 GTP + 20 Val-tRNA(Val) + 28 Ile-tRNA(Ile) + 26 Leu-tRNA(Leu) + 5 Trp-tRNA(Trp) + 7 Met-tRNA(Met) + 3 Cys-tRNA(Cys) + 5 His-tRNA(His) + 13 Tyr-tRNA(Tyr) + 14 Ala-tRNA(Ala) + 9 Asn-tRNA(Asn) + 10 Gln-tRNA(Gln) + 12 Gly-tRNA(Gly) + 7 Lys-tRNA(Lys) + 14 Phe-tRNA(Phe) + 13 Pro-tRNA(Pro) + 16 Ser-tRNA(Ser) + 12 Thr-tRNA(Thr) + 14 Asp-tRNA(Asp) + 5 s_0428 + 15 s_0748 -> 994 H+ + 497 ADP + 994 phosphate + 497 GDP + 20 tRNA(Val), cytoplasmic + 28 tRNA(Ile), cytoplasmic + 26 tRNA(Leu), cytoplasmic + 5 tRNA(Trp), cytoplasmic + 7 tRNA(Met), cytoplasmic + 3 tRNA(Cys), cytoplasmic + 5 tRNA(His), cytoplasmic + 13 tRNA(Tyr), cytoplasmic + 14 tRNA(Ala), cytoplasmic + 9 tRNA(Asn), cytoplasmic + 10 tRNA(Gln), cytoplasmic + 12 tRNA(Gly), cytoplasmic + 7 tRNA(Lys), cytoplasmic + 14 tRNA(Phe), cytoplasmic + 13 tRNA(Pro), cytoplasmic + 16 tRNA(Ser), cytoplasmic + 12 tRNA(Thr), cytoplasmic + 14 tRNA(Asp), cytoplasmic + KLMA 90002 peptide + 5 s_1583 + 15 s_1591 in the cytoplasm. r_KLMA_90002_peptide_translation, no gene assigned.
- 771 ATP + 1542 H2O + 771 GTP + 35 Val-tRNA(Val) + 39 Ile-tRNA(Ile) + 44 Leu-tRNA(Leu) + 8 Trp-tRNA(Trp) + 13 Met-tRNA(Met) + 5 Cys-tRNA(Cys) + 13 His-tRNA(His) + 19 Tyr-tRNA(Tyr) + 21 Ala-tRNA(Ala) + 19 Asn-tRNA(Asn) + 7 Gln-tRNA(Gln) + 30 Gly-tRNA(Gly) + 7 Lys-tRNA(Lys) + 38 Phe-tRNA(Phe) + 19 Pro-tRNA(Pro) + 27 Ser-tRNA(Ser) + 16 Thr-tRNA(Thr) + 8 Asp-tRNA(Asp) + 11 s_0428 + 6 s_0748 -> 1542 H+ + 771 ADP + 1542 phosphate + 771 GDP + 35 tRNA(Val), cytoplasmic + 39 tRNA(Ile), cytoplasmic + 44 tRNA(Leu), cytoplasmic + 8 tRNA(Trp), cytoplasmic + 13 tRNA(Met), cytoplasmic + 5 tRNA(Cys), cytoplasmic + 13 tRNA(His), cytoplasmic + 19 tRNA(Tyr), cytoplasmic + 21 tRNA(Ala), cytoplasmic + 19 tRNA(Asn), cytoplasmic + 7 tRNA(Gln), cytoplasmic + 30 tRNA(Gly), cytoplasmic + 7 tRNA(Lys), cytoplasmic + 38 tRNA(Phe), cytoplasmic + 19 tRNA(Pro), cytoplasmic + 27 tRNA(Ser), cytoplasmic + 16 tRNA(Thr), cytoplasmic + 8 tRNA(Asp), cytoplasmic + KLMA 90003 peptide + 11 s_1583 + 6 s_1591 in the cytoplasm. r_KLMA_90003_peptide_translation, no gene assigned.
- 99 ATP + 198 H2O + 99 GTP + 5 Val-tRNA(Val) + 3 Ile-tRNA(Ile) + 12 Leu-tRNA(Leu) + 2 Met-tRNA(Met) + 4 Tyr-tRNA(Tyr) + 2 Ala-tRNA(Ala) + Asn-tRNA(Asn) + 4 Gln-tRNA(Gln) + Gly-tRNA(Gly) + Lys-tRNA(Lys) + 6 Phe-tRNA(Phe) + 3 Pro-tRNA(Pro) + 2 Ser-tRNA(Ser) + Thr-tRNA(Thr) + 2 s_0428 -> 198 H+ + 99 ADP + 198 phosphate + 99 GDP + 5 tRNA(Val), cytoplasmic + 3 tRNA(Ile), cytoplasmic + 12 tRNA(Leu), cytoplasmic + 2 tRNA(Met), cytoplasmic + 4 tRNA(Tyr), cytoplasmic + 2 tRNA(Ala), cytoplasmic + tRNA(Asn), cytoplasmic + 4 tRNA(Gln), cytoplasmic + tRNA(Gly), cytoplasmic + tRNA(Lys), cytoplasmic + 6 tRNA(Phe), cytoplasmic + 3 tRNA(Pro), cytoplasmic + 2 tRNA(Ser), cytoplasmic + tRNA(Thr), cytoplasmic + KLMA 90009 peptide + 2 s_1583 in the cytoplasm. r_KLMA_90009_peptide_translation, no gene assigned.
- 515 ATP + 1030 H2O + 515 GTP + 20 Val-tRNA(Val) + 30 Ile-tRNA(Ile) + 46 Leu-tRNA(Leu) + 5 Trp-tRNA(Trp) + 6 Met-tRNA(Met) + 4 His-tRNA(His) + 9 Tyr-tRNA(Tyr) + 11 Ala-tRNA(Ala) + 10 Asn-tRNA(Asn) + 4 Gln-tRNA(Gln) + 19 Gly-tRNA(Gly) + 6 Lys-tRNA(Lys) + 26 Phe-tRNA(Phe) + 9 Pro-tRNA(Pro) + 25 Ser-tRNA(Ser) + 16 Thr-tRNA(Thr) + 4 Asp-tRNA(Asp) + 3 s_0428 + 4 s_0748 -> 1030 H+ + 515 ADP + 1030 phosphate + 515 GDP + 20 tRNA(Val), cytoplasmic + 30 tRNA(Ile), cytoplasmic + 46 tRNA(Leu), cytoplasmic + 5 tRNA(Trp), cytoplasmic + 6 tRNA(Met), cytoplasmic + 4 tRNA(His), cytoplasmic + 9 tRNA(Tyr), cytoplasmic + 11 tRNA(Ala), cytoplasmic + 10 tRNA(Asn), cytoplasmic + 4 tRNA(Gln), cytoplasmic + 19 tRNA(Gly), cytoplasmic + 6 tRNA(Lys), cytoplasmic + 26 tRNA(Phe), cytoplasmic + 9 tRNA(Pro), cytoplasmic + 25 tRNA(Ser), cytoplasmic + 16 tRNA(Thr), cytoplasmic + 4 tRNA(Asp), cytoplasmic + KLMA 90010 peptide + 3 s_1583 + 4 s_1591 in the cytoplasm. r_KLMA_90010_peptide_translation, no gene assigned.